Organism: Homo sapiens
EC: 3.1.1.4
Location: Secreted (Potential)
General function: Involved in phospholipase A2 activity
Specific function: PA2 catalyzes the calcium-dependent hydrolysis of the 2-acyl groups in 3-sn-phosphoglycerides. L-alpha-1-palmitoyl-2-linoleoyl phosphatidylethanolamine is more efficiently hydrolyzed than the other phospholipids examined.
Domains: Phospholip_A2_1 (PF00068)

## Reactions
Phosphatidylcholine + Water = 1-acylglycerophosphocholine + a carboxylate (experimental data)
Phosphatidylcholine + Water = 1-Acyl-sn-glycero-3-phosphocholine + Fatty acid (experimental data; R01315)
Phosphatidylcholine + Water = 1-Acyl-sn-glycero-3-phosphocholine + Arachidonic acid (experimental data; R01317)
Phosphatidylethanolamine + Water = 1-Acyl-sn-glycero-3-phosphoethanolamine + Fatty acid (experimental data; R02053)
Phosphatidylcholine + Water = 1-Acyl-sn-glycero-3-phosphocholine + Linoleic acid (experimental data; R07064)
O-1-Alk-1-enyl-2-acyl-sn-glycero-3-phosphoethanolamine + Water = 1-(1-Alkenyl)-sn-glycero-3-phosphoethanolamine + Carboxylate (experimental data; R07379)
1-Radyl-2-acyl-sn-glycero-3-phosphocholine + Water = 1-Organyl-2-lyso-sn-glycero-3-phosphocholine + Carboxylate (experimental data; R07387)
Phosphatidylcholine + Water = 1-Acyl-sn-glycero-3-phosphocholine + alpha-Linolenic acid (experimental data; R07859)

## Pathways
alpha-Linolenic acid metabolism (map00592); Arachidonic Acid Metabolism (SMP00075); Arachidonic acid metabolism (map00590); Ether lipid metabolism (map00565); Fat digestion and absorption (map04975); Glycerophospholipid metabolism (map00564); Linoleic acid metabolism (map00591); Pancreatic secretion (map04972); Phospholipid Biosynthesis (SMP00025); Vascular smooth muscle contraction (map04270)

## Associated metabolites
PC(16:0/16:0); PC(18:1(9Z)/18:1(9Z)); PC(14:0/14:0); PC(14:0/14:1(9Z)); PC(14:0/15:0); PC(14:0/16:0); PC(14:0/16:1(9Z)); PC(14:0/18:0); PC(14:0/18:1(11Z)); PC(14:0/18:1(9Z)); PC(14:0/18:2(9Z,12Z)); PC(14:0/18:3(6Z,9Z,12Z)); PC(14:0/18:3(9Z,12Z,15Z)); PC(14:0/18:4(6Z,9Z,12Z,15Z)); PC(14:0/20:0); PC(14:0/20:1(11Z)); PC(14:0/20:2(11Z,14Z)); PC(14:0/20:3(5Z,8Z,11Z)); PC(14:0/20:3(8Z,11Z,14Z)); PC(14:0/20:4(5Z,8Z,11Z,14Z)); PC(14:0/20:4(8Z,11Z,14Z,17Z)); PC(14:0/20:5(5Z,8Z,11Z,14Z,17Z)); PC(14:0/22:0); PC(14:0/22:1(13Z)); PC(14:0/22:2(13Z,16Z)); PC(14:0/22:4(7Z,10Z,13Z,16Z)); PC(14:0/22:5(4Z,7Z,10Z,13Z,16Z)); PC(14:0/22:5(7Z,10Z,13Z,16Z,19Z)); PC(14:0/22:6(4Z,7Z,10Z,13Z,16Z,19Z)); PC(14:0/24:0); PC(14:0/24:1(15Z)); PC(14:0/P-16:0); PC(14:0/P-18:0); PC(14:0/P-18:1(11Z)); PC(14:0/P-18:1(9Z)); PC(14:1(9Z)/14:0); PC(14:1(9Z)/14:1(9Z)); PC(14:1(9Z)/15:0); PC(14:1(9Z)/16:0); PC(14:1(9Z)/16:1(9Z)); PC(14:1(9Z)/18:0); PC(14:1(9Z)/18:1(11Z)); PC(14:1(9Z)/18:1(9Z)); PC(14:1(9Z)/18:2(9Z,12Z)); PC(14:1(9Z)/18:3(6Z,9Z,12Z)); PC(14:1(9Z)/18:3(9Z,12Z,15Z)); PC(14:1(9Z)/18:4(6Z,9Z,12Z,15Z)); PC(14:1(9Z)/20:0); PC(14:1(9Z)/20:1(11Z)); PC(14:1(9Z)/20:2(11Z,14Z)); PC(14:1(9Z)/20:3(5Z,8Z,11Z)); PC(14:1(9Z)/20:3(8Z,11Z,14Z)); PC(14:1(9Z)/20:4(5Z,8Z,11Z,14Z)); PC(14:1(9Z)/20:4(8Z,11Z,14Z,17Z)); PC(14:1(9Z)/20:5(5Z,8Z,11Z,14Z,17Z)); PC(14:1(9Z)/22:0); PC(14:1(9Z)/22:1(13Z)); PC(14:1(9Z)/22:2(13Z,16Z)); PC(14:1(9Z)/22:4(7Z,10Z,13Z,16Z)); PC(14:1(9Z)/22:5(4Z,7Z,10Z,13Z,16Z)); PC(14:1(9Z)/22:5(7Z,10Z,13Z,16Z,19Z)); PC(14:1(9Z)/22:6(4Z,7Z,10Z,13Z,16Z,19Z)); PC(14:1(9Z)/24:0); PC(14:1(9Z)/24:1(15Z)); PC(14:1(9Z)/P-16:0); PC(14:1(9Z)/P-18:0); PC(14:1(9Z)/P-18:1(11Z)); PC(14:1(9Z)/P-18:1(9Z)); PC(15:0/14:0); PC(15:0/14:1(9Z)); PC(15:0/15:0); PC(15:0/16:0); PC(15:0/16:1(9Z)); PC(15:0/18:0); PC(15:0/18:1(11Z)); PC(15:0/18:1(9Z)); PC(15:0/18:2(9Z,12Z)); PC(15:0/18:3(6Z,9Z,12Z)); PC(15:0/18:3(9Z,12Z,15Z)); PC(15:0/18:4(6Z,9Z,12Z,15Z)); PC(15:0/20:0); PC(15:0/20:1(11Z)); PC(15:0/20:2(11Z,14Z)); PC(15:0/20:3(5Z,8Z,11Z)); PC(15:0/20:3(8Z,11Z,14Z)); PC(15:0/20:4(5Z,8Z,11Z,14Z)); PC(15:0/20:4(8Z,11Z,14Z,17Z)); PC(15:0/20:5(5Z,8Z,11Z,14Z,17Z)); PC(15:0/22:1(13Z)); PC(15:0/22:0); PC(15:0/22:2(13Z,16Z)); PC(15:0/22:4(7Z,10Z,13Z,16Z)); PC(15:0/22:5(4Z,7Z,10Z,13Z,16Z)); PC(15:0/22:5(7Z,10Z,13Z,16Z,19Z)); PC(15:0/22:6(4Z,7Z,10Z,13Z,16Z,19Z)); PC(15:0/24:0); PC(15:0/24:1(15Z)); PC(15:0/P-16:0); PC(15:0/P-18:0); PC(15:0/P-18:1(11Z)); PC(15:0/P-18:1(9Z)); PC(16:0/14:0); PC(16:0/14:1(9Z)); PC(16:0/15:0); PC(16:0/16:1(9Z)); PC(16:0/18:0); PC(16:0/18:1(11Z)); PC(16:0/18:1(9Z)); PC(16:0/18:2(9Z,12Z)); PC(16:0/18:3(6Z,9Z,12Z)); PC(16:0/18:3(9Z,12Z,15Z)); PC(16:0/18:4(6Z,9Z,12Z,15Z)); PC(16:0/20:0); PC(16:0/20:1(11Z)); PC(16:0/20:2(11Z,14Z)); PC(16:0/20:3(5Z,8Z,11Z)); PC(16:0/20:3(8Z,11Z,14Z)); PC(16:0/20:4(5Z,8Z,11Z,14Z)); PC(16:0/20:4(8Z,11Z,14Z,17Z)); PC(16:0/20:5(5Z,8Z,11Z,14Z,17Z)); PC(16:0/22:0); PC(16:0/22:1(13Z)); PC(16:0/22:2(13Z,16Z)); PC(16:0/22:4(7Z,10Z,13Z,16Z)); PC(16:0/22:5(4Z,7Z,10Z,13Z,16Z)); PC(16:0/22:5(7Z,10Z,13Z,16Z,19Z)); PC(16:0/22:6(4Z,7Z,10Z,13Z,16Z,19Z)); PC(16:0/24:0); PC(16:0/24:1(15Z)); PC(16:0/P-16:0); PC(16:0/P-18:0); PC(16:0/P-18:1(11Z)); PC(16:0/P-18:1(9Z)); PC(16:1(9Z)/14:0); PC(16:1(9Z)/14:1(9Z)); PC(16:1(9Z)/15:0); PC(16:1(9Z)/16:0); PC(16:1(9Z)/16:1(9Z)); PC(16:1(9Z)/18:0); PC(16:1(9Z)/18:1(11Z)); PC(16:1(9Z)/18:1(9Z)); PC(16:1(9Z)/18:2(9Z,12Z)); PC(16:1(9Z)/18:3(6Z,9Z,12Z)); PC(16:1(9Z)/18:3(9Z,12Z,15Z)); PC(16:1(9Z)/18:4(6Z,9Z,12Z,15Z)); PC(16:1(9Z)/20:0); PC(16:1(9Z)/20:1(11Z)); PC(16:1(9Z)/20:2(11Z,14Z)); PC(16:1(9Z)/20:3(5Z,8Z,11Z)); PC(16:1(9Z)/20:3(8Z,11Z,14Z)); PC(16:1(9Z)/20:4(5Z,8Z,11Z,14Z)); PC(16:1(9Z)/20:4(8Z,11Z,14Z,17Z)); PC(16:1(9Z)/20:5(5Z,8Z,11Z,14Z,17Z)); PC(16:1(9Z)/22:0); PC(16:1(9Z)/22:1(13Z)); PC(16:1(9Z)/22:2(13Z,16Z)); PC(16:1(9Z)/22:4(7Z,10Z,13Z,16Z)); PC(16:1(9Z)/22:5(4Z,7Z,10Z,13Z,16Z)); PC(16:1(9Z)/22:6(4Z,7Z,10Z,13Z,16Z,19Z)); PC(16:1(9Z)/22:5(7Z,10Z,13Z,16Z,19Z)); PC(16:1(9Z)/24:0); PC(16:1(9Z)/24:1(15Z)); PC(16:1(9Z)/P-16:0); PC(16:1(9Z)/P-18:0); PC(16:1(9Z)/P-18:1(11Z)); PC(16:1(9Z)/P-18:1(9Z)); PC(18:0/14:0); PC(18:0/14:1(9Z)); PC(18:0/15:0); PC(18:0/16:0); PC(18:0/16:1(9Z)); PC(18:0/18:0); PC(18:0/18:1(11Z)); PC(18:0/18:1(9Z)); PC(18:0/18:2(9Z,12Z)); PC(18:0/18:3(6Z,9Z,12Z)); PC(18:0/18:3(9Z,12Z,15Z)); PC(18:0/18:4(6Z,9Z,12Z,15Z)); PC(18:0/20:0); PC(18:0/20:1(11Z)); PC(18:0/20:2(11Z,14Z)); PC(18:0/20:3(5Z,8Z,11Z)); PC(18:0/20:3(8Z,11Z,14Z)); PC(18:0/20:4(5Z,8Z,11Z,14Z)); PC(18:0/20:4(8Z,11Z,14Z,17Z)); PC(18:0/20:5(5Z,8Z,11Z,14Z,17Z)); PC(18:0/22:0); PC(18:0/22:1(13Z)); PC(18:0/22:2(13Z,16Z)); PC(18:0/22:4(7Z,10Z,13Z,16Z)); PC(18:0/22:5(4Z,7Z,10Z,13Z,16Z)); PC(18:0/22:5(7Z,10Z,13Z,16Z,19Z)); PC(18:0/22:6(4Z,7Z,10Z,13Z,16Z,19Z)); PC(18:0/24:0); PC(18:0/24:1(15Z)); PC(18:0/P-16:0); PC(18:0/P-18:0); PC(18:0/P-18:1(11Z)); PC(18:0/P-18:1(9Z)); PC(18:1(11Z)/14:0); PC(18:1(11Z)/14:1(9Z)); PC(18:1(11Z)/15:0); PC(18:1(11Z)/16:0); PC(18:1(11Z)/16:1(9Z)); PC(18:1(11Z)/18:0); PC(18:1(11Z)/18:1(11Z)); PC(18:1(11Z)/18:1(9Z)); PC(18:1(11Z)/18:2(9Z,12Z)); PC(18:1(11Z)/18:3(6Z,9Z,12Z)); PC(18:1(11Z)/18:3(9Z,12Z,15Z)); PC(18:1(11Z)/18:4(6Z,9Z,12Z,15Z)); PC(18:1(11Z)/20:0); PC(18:1(11Z)/20:1(11Z)); PC(18:1(11Z)/20:2(11Z,14Z)); PC(18:1(11Z)/20:3(5Z,8Z,11Z)); PC(18:1(11Z)/20:3(8Z,11Z,14Z)); PC(18:1(11Z)/20:4(5Z,8Z,11Z,14Z)); PC(18:1(11Z)/20:4(8Z,11Z,14Z,17Z)); PC(18:1(11Z)/20:5(5Z,8Z,11Z,14Z,17Z)); PC(18:1(11Z)/22:0); PC(18:1(11Z)/22:1(13Z)); PC(18:1(11Z)/22:2(13Z,16Z)); PC(18:1(11Z)/22:4(7Z,10Z,13Z,16Z)); PC(18:1(11Z)/22:5(4Z,7Z,10Z,13Z,16Z)); PC(18:1(11Z)/22:5(7Z,10Z,13Z,16Z,19Z)); PC(18:1(11Z)/22:6(4Z,7Z,10Z,13Z,16Z,19Z)); PC(18:1(11Z)/24:0); PC(18:1(11Z)/24:1(15Z)); PC(18:1(11Z)/P-16:0); PC(18:1(11Z)/P-18:0); PC(18:1(11Z)/P-18:1(11Z)); PC(18:1(11Z)/P-18:1(9Z)); PC(18:1(9Z)/14:0); PC(18:1(9Z)/14:1(9Z)); PC(18:1(9Z)/15:0); PC(18:1(9Z)/16:0); PC(18:1(9Z)/16:1(9Z)); PC(18:1(9Z)/18:0); PC(18:1(9Z)/18:1(11Z)); PC(18:1(9Z)/18:2(9Z,12Z)); PC(18:1(9Z)/18:3(6Z,9Z,12Z)); PC(18:1(9Z)/18:3(9Z,12Z,15Z)); PC(18:1(9Z)/18:4(6Z,9Z,12Z,15Z)); PC(18:1(9Z)/20:0); PC(18:1(9Z)/20:1(11Z)); PC(18:1(9Z)/20:2(11Z,14Z)); PC(18:1(9Z)/20:3(5Z,8Z,11Z)); PC(18:1(9Z)/20:3(8Z,11Z,14Z)); PC(18:1(9Z)/20:4(5Z,8Z,11Z,14Z)); PC(18:1(9Z)/20:4(8Z,11Z,14Z,17Z)); PC(18:1(9Z)/20:5(5Z,8Z,11Z,14Z,17Z)); PC(18:1(9Z)/22:0); PC(18:1(9Z)/22:1(13Z)); PC(18:1(9Z)/22:2(13Z,16Z)); PC(18:1(9Z)/22:4(7Z,10Z,13Z,16Z)); PC(18:1(9Z)/22:5(4Z,7Z,10Z,13Z,16Z)); PC(18:1(9Z)/22:5(7Z,10Z,13Z,16Z,19Z)); PC(18:1(9Z)/22:6(4Z,7Z,10Z,13Z,16Z,19Z)); PC(18:1(9Z)/24:0); PC(18:1(9Z)/24:1(15Z)); PC(18:1(9Z)/P-16:0); PC(18:1(9Z)/P-18:0); PC(18:1(9Z)/P-18:1(11Z)); PC(18:1(9Z)/P-18:1(9Z)); PC(18:2(9Z,12Z)/14:0); PC(18:2(9Z,12Z)/14:1(9Z)); PC(18:2(9Z,12Z)/15:0); PC(18:2(9Z,12Z)/16:0); PC(18:2(9Z,12Z)/16:1(9Z)); PC(18:2(9Z,12Z)/18:0); PC(18:2(9Z,12Z)/18:1(11Z)); PC(18:2(9Z,12Z)/18:1(9Z)); PC(18:2(9Z,12Z)/18:2(9Z,12Z)); PC(18:2(9Z,12Z)/20:3(5Z,8Z,11Z)); PC(18:2(9Z,12Z)/18:3(6Z,9Z,12Z)); PC(18:2(9Z,12Z)/18:3(9Z,12Z,15Z)); PC(18:2(9Z,12Z)/18:4(6Z,9Z,12Z,15Z)); PC(18:2(9Z,12Z)/20:0); PC(18:2(9Z,12Z)/20:1(11Z)); PC(18:2(9Z,12Z)/20:2(11Z,14Z)); PC(18:2(9Z,12Z)/20:3(8Z,11Z,14Z)); PC(18:2(9Z,12Z)/20:4(5Z,8Z,11Z,14Z)); PC(18:2(9Z,12Z)/20:4(8Z,11Z,14Z,17Z)); PC(18:2(9Z,12Z)/20:5(5Z,8Z,11Z,14Z,17Z)); PC(18:2(9Z,12Z)/22:0); PC(18:2(9Z,12Z)/22:1(13Z)); PC(18:2(9Z,12Z)/22:2(13Z,16Z)); PC(18:2(9Z,12Z)/22:4(7Z,10Z,13Z,16Z)); PC(18:2(9Z,12Z)/22:5(4Z,7Z,10Z,13Z,16Z)); PC(18:2(9Z,12Z)/22:5(7Z,10Z,13Z,16Z,19Z)); PC(18:2(9Z,12Z)/22:6(4Z,7Z,10Z,13Z,16Z,19Z)); PC(18:2(9Z,12Z)/24:0); PC(18:2(9Z,12Z)/24:1(15Z)); PC(18:2(9Z,12Z)/P-16:0); PC(18:2(9Z,12Z)/P-18:0); PC(18:2(9Z,12Z)/P-18:1(11Z)); PC(18:2(9Z,12Z)/P-18:1(9Z)); PC(18:3(6Z,9Z,12Z)/14:0); PC(18:3(6Z,9Z,12Z)/14:1(9Z)); PC(18:3(6Z,9Z,12Z)/15:0); PC(18:3(6Z,9Z,12Z)/16:0); PC(18:3(6Z,9Z,12Z)/16:1(9Z)); PC(18:3(6Z,9Z,12Z)/18:0); PC(18:3(6Z,9Z,12Z)/18:1(11Z)); PC(18:3(6Z,9Z,12Z)/18:1(9Z)); PC(18:3(6Z,9Z,12Z)/18:2(9Z,12Z)); PC(18:3(6Z,9Z,12Z)/18:3(6Z,9Z,12Z)); PC(18:3(6Z,9Z,12Z)/18:3(9Z,12Z,15Z)); PC(18:3(6Z,9Z,12Z)/18:4(6Z,9Z,12Z,15Z)); PC(18:3(6Z,9Z,12Z)/20:0); PC(18:3(6Z,9Z,12Z)/20:1(11Z)); PC(18:3(6Z,9Z,12Z)/20:2(11Z,14Z)); PC(18:3(6Z,9Z,12Z)/20:3(5Z,8Z,11Z)); PC(18:3(6Z,9Z,12Z)/20:3(8Z,11Z,14Z)); PC(18:3(6Z,9Z,12Z)/20:4(5Z,8Z,11Z,14Z)); PC(18:3(6Z,9Z,12Z)/20:4(8Z,11Z,14Z,17Z)); PC(18:3(6Z,9Z,12Z)/20:5(5Z,8Z,11Z,14Z,17Z)); PC(18:3(6Z,9Z,12Z)/22:0); PC(18:3(6Z,9Z,12Z)/22:1(13Z)); PC(18:3(6Z,9Z,12Z)/22:2(13Z,16Z)); PC(18:3(6Z,9Z,12Z)/22:4(7Z,10Z,13Z,16Z)); PC(18:3(6Z,9Z,12Z)/22:5(4Z,7Z,10Z,13Z,16Z)); PC(18:3(6Z,9Z,12Z)/22:5(7Z,10Z,13Z,16Z,19Z)); PC(18:3(6Z,9Z,12Z)/22:6(4Z,7Z,10Z,13Z,16Z,19Z)); PC(18:3(6Z,9Z,12Z)/24:0); PC(18:3(6Z,9Z,12Z)/24:1(15Z)); PC(18:3(6Z,9Z,12Z)/P-16:0); PC(18:3(6Z,9Z,12Z)/P-18:0); PC(18:3(6Z,9Z,12Z)/P-18:1(11Z)); PC(18:3(6Z,9Z,12Z)/P-18:1(9Z)); PC(18:3(9Z,12Z,15Z)/14:0); PC(18:3(9Z,12Z,15Z)/14:1(9Z)); PC(18:3(9Z,12Z,15Z)/15:0); PC(18:3(9Z,12Z,15Z)/16:0); PC(18:3(9Z,12Z,15Z)/16:1(9Z)); PC(18:3(9Z,12Z,15Z)/18:0); PC(18:3(9Z,12Z,15Z)/18:1(11Z)); PC(18:3(9Z,12Z,15Z)/18:1(9Z)); PC(18:3(9Z,12Z,15Z)/18:2(9Z,12Z)); PC(18:3(9Z,12Z,15Z)/18:3(6Z,9Z,12Z)); PC(18:3(9Z,12Z,15Z)/18:3(9Z,12Z,15Z)); PC(18:3(9Z,12Z,15Z)/18:4(6Z,9Z,12Z,15Z)); PC(18:3(9Z,12Z,15Z)/20:0); PC(18:3(9Z,12Z,15Z)/20:1(11Z)); PC(18:3(9Z,12Z,15Z)/20:2(11Z,14Z)); PC(18:3(9Z,12Z,15Z)/20:3(5Z,8Z,11Z)); PC(18:3(9Z,12Z,15Z)/20:3(8Z,11Z,14Z)); PC(18:3(9Z,12Z,15Z)/20:4(5Z,8Z,11Z,14Z)); PC(18:3(9Z,12Z,15Z)/20:4(8Z,11Z,14Z,17Z)); PC(18:3(9Z,12Z,15Z)/20:5(5Z,8Z,11Z,14Z,17Z)); PC(18:3(9Z,12Z,15Z)/22:0); PC(18:3(9Z,12Z,15Z)/22:1(13Z)); PC(18:3(9Z,12Z,15Z)/22:2(13Z,16Z)); PC(18:3(9Z,12Z,15Z)/22:4(7Z,10Z,13Z,16Z)); PC(18:3(9Z,12Z,15Z)/22:5(4Z,7Z,10Z,13Z,16Z)); PC(18:3(9Z,12Z,15Z)/22:5(7Z,10Z,13Z,16Z,19Z)); PC(18:3(9Z,12Z,15Z)/22:6(4Z,7Z,10Z,13Z,16Z,19Z)); PC(18:3(9Z,12Z,15Z)/24:0); PC(18:3(9Z,12Z,15Z)/24:1(15Z)); PC(18:3(9Z,12Z,15Z)/P-16:0); PC(18:3(9Z,12Z,15Z)/P-18:0); PC(18:3(9Z,12Z,15Z)/P-18:1(11Z)); PC(18:3(9Z,12Z,15Z)/P-18:1(9Z)); PC(18:4(6Z,9Z,12Z,15Z)/14:0); PC(18:4(6Z,9Z,12Z,15Z)/14:1(9Z)); PC(18:4(6Z,9Z,12Z,15Z)/15:0); PC(18:4(6Z,9Z,12Z,15Z)/16:0); PC(18:4(6Z,9Z,12Z,15Z)/16:1(9Z)); PC(18:4(6Z,9Z,12Z,15Z)/18:0); PC(18:4(6Z,9Z,12Z,15Z)/18:1(11Z)); PC(18:4(6Z,9Z,12Z,15Z)/18:1(9Z)); PC(18:4(6Z,9Z,12Z,15Z)/18:2(9Z,12Z)); PC(18:4(6Z,9Z,12Z,15Z)/18:3(6Z,9Z,12Z)); PC(18:4(6Z,9Z,12Z,15Z)/18:3(9Z,12Z,15Z)); PC(18:4(6Z,9Z,12Z,15Z)/18:4(6Z,9Z,12Z,15Z)); PC(18:4(6Z,9Z,12Z,15Z)/20:0); PC(18:4(6Z,9Z,12Z,15Z)/20:1(11Z)); PC(18:4(6Z,9Z,12Z,15Z)/20:2(11Z,14Z)); PC(18:4(6Z,9Z,12Z,15Z)/20:3(5Z,8Z,11Z)); PC(18:4(6Z,9Z,12Z,15Z)/20:3(8Z,11Z,14Z)); PC(18:4(6Z,9Z,12Z,15Z)/20:4(5Z,8Z,11Z,14Z)); PC(18:4(6Z,9Z,12Z,15Z)/20:4(8Z,11Z,14Z,17Z)); PC(18:4(6Z,9Z,12Z,15Z)/20:5(5Z,8Z,11Z,14Z,17Z)); PC(18:4(6Z,9Z,12Z,15Z)/22:0); PC(18:4(6Z,9Z,12Z,15Z)/22:1(13Z)); PC(18:4(6Z,9Z,12Z,15Z)/22:2(13Z,16Z)); PC(18:4(6Z,9Z,12Z,15Z)/22:4(7Z,10Z,13Z,16Z)); PC(18:4(6Z,9Z,12Z,15Z)/22:5(4Z,7Z,10Z,13Z,16Z)); PC(18:4(6Z,9Z,12Z,15Z)/22:5(7Z,10Z,13Z,16Z,19Z)); PC(18:4(6Z,9Z,12Z,15Z)/22:6(4Z,7Z,10Z,13Z,16Z,19Z)); PC(18:4(6Z,9Z,12Z,15Z)/24:0); PC(18:4(6Z,9Z,12Z,15Z)/24:1(15Z)); PC(18:4(6Z,9Z,12Z,15Z)/P-16:0); PC(18:4(6Z,9Z,12Z,15Z)/P-18:0); PC(18:4(6Z,9Z,12Z,15Z)/P-18:1(11Z)); PC(18:4(6Z,9Z,12Z,15Z)/P-18:1(9Z)); PC(20:0/14:0); PC(20:0/14:1(9Z)); PC(20:0/15:0); PC(20:0/16:0); PC(20:0/16:1(9Z)); PC(20:0/18:0); PC(20:0/18:1(11Z)); PC(20:0/18:1(9Z)); PC(20:0/18:2(9Z,12Z)); PC(20:0/18:3(6Z,9Z,12Z)); PC(20:0/18:3(9Z,12Z,15Z)); PC(20:0/18:4(6Z,9Z,12Z,15Z)); PC(20:0/20:0); PC(20:0/20:1(11Z)); PC(20:0/20:2(11Z,14Z)); PC(20:0/20:3(5Z,8Z,11Z)); PC(20:0/20:3(8Z,11Z,14Z)); PC(20:0/20:4(5Z,8Z,11Z,14Z)); PC(20:0/20:4(8Z,11Z,14Z,17Z)); PC(20:0/20:5(5Z,8Z,11Z,14Z,17Z)); PC(20:0/22:0); PC(20:0/22:1(13Z)); PC(20:0/22:2(13Z,16Z)); PC(20:0/22:4(7Z,10Z,13Z,16Z)); PC(20:0/22:5(4Z,7Z,10Z,13Z,16Z)); PC(20:0/22:5(7Z,10Z,13Z,16Z,19Z)); PC(20:0/22:6(4Z,7Z,10Z,13Z,16Z,19Z)); PC(20:0/24:0); PC(20:0/24:1(15Z)); PC(20:0/P-16:0); PC(20:0/P-18:0); PC(20:0/P-18:1(11Z)); PC(20:0/P-18:1(9Z)); PC(20:1(11Z)/14:0); PC(20:1(11Z)/14:1(9Z)); PC(20:1(11Z)/15:0); PC(20:1(11Z)/16:0); PC(20:1(11Z)/16:1(9Z)); PC(20:1(11Z)/18:0); PC(20:1(11Z)/18:1(11Z)); PC(20:1(11Z)/18:1(9Z)); PC(20:1(11Z)/18:2(9Z,12Z)); PC(20:1(11Z)/18:3(6Z,9Z,12Z)); PC(20:1(11Z)/18:3(9Z,12Z,15Z)); PC(20:1(11Z)/18:4(6Z,9Z,12Z,15Z)); PC(20:1(11Z)/20:0); PC(20:1(11Z)/20:1(11Z)); PC(20:1(11Z)/20:2(11Z,14Z)); PC(20:1(11Z)/20:3(5Z,8Z,11Z)); PC(20:1(11Z)/20:3(8Z,11Z,14Z)); PC(20:1(11Z)/20:4(5Z,8Z,11Z,14Z)); PC(20:1(11Z)/20:4(8Z,11Z,14Z,17Z)); PC(20:1(11Z)/20:5(5Z,8Z,11Z,14Z,17Z)); PC(20:1(11Z)/22:0); PC(20:1(11Z)/22:1(13Z)); PC(20:1(11Z)/22:2(13Z,16Z)); PC(20:1(11Z)/22:4(7Z,10Z,13Z,16Z)); PC(20:1(11Z)/22:5(4Z,7Z,10Z,13Z,16Z)); PC(20:1(11Z)/22:5(7Z,10Z,13Z,16Z,19Z)); PC(20:1(11Z)/22:6(4Z,7Z,10Z,13Z,16Z,19Z)); PC(20:1(11Z)/24:0); PC(20:1(11Z)/24:1(15Z)); PC(20:1(11Z)/P-16:0); PC(20:1(11Z)/P-18:0); PC(20:1(11Z)/P-18:1(11Z)); PC(20:1(11Z)/P-18:1(9Z)); PC(20:2(11Z,14Z)/14:0); PC(20:2(11Z,14Z)/14:1(9Z)); PC(20:2(11Z,14Z)/15:0); PC(20:2(11Z,14Z)/16:0); PC(20:2(11Z,14Z)/16:1(9Z)); PC(20:2(11Z,14Z)/18:0); PC(20:2(11Z,14Z)/18:1(11Z)); PC(20:2(11Z,14Z)/18:1(9Z)); PC(20:2(11Z,14Z)/18:2(9Z,12Z)); PC(20:2(11Z,14Z)/18:3(6Z,9Z,12Z)); PC(20:2(11Z,14Z)/18:3(9Z,12Z,15Z)); PC(20:2(11Z,14Z)/18:4(6Z,9Z,12Z,15Z)); PC(20:2(11Z,14Z)/20:0); PC(20:2(11Z,14Z)/20:1(11Z)); PC(20:2(11Z,14Z)/20:2(11Z,14Z)); PC(20:2(11Z,14Z)/20:3(5Z,8Z,11Z)); PC(20:2(11Z,14Z)/20:3(8Z,11Z,14Z)); PC(20:2(11Z,14Z)/20:4(5Z,8Z,11Z,14Z)); PC(20:2(11Z,14Z)/20:4(8Z,11Z,14Z,17Z)); PC(20:2(11Z,14Z)/20:5(5Z,8Z,11Z,14Z,17Z)); PC(20:2(11Z,14Z)/22:0); PC(20:2(11Z,14Z)/22:1(13Z)); PC(20:2(11Z,14Z)/22:2(13Z,16Z)); PC(20:2(11Z,14Z)/22:4(7Z,10Z,13Z,16Z)); PC(20:2(11Z,14Z)/22:5(4Z,7Z,10Z,13Z,16Z)); PC(20:2(11Z,14Z)/22:5(7Z,10Z,13Z,16Z,19Z)); PC(20:2(11Z,14Z)/22:6(4Z,7Z,10Z,13Z,16Z,19Z)); PC(20:2(11Z,14Z)/24:0); PC(20:2(11Z,14Z)/24:1(15Z)); PC(20:2(11Z,14Z)/P-16:0); PC(20:2(11Z,14Z)/P-18:0); PC(20:2(11Z,14Z)/P-18:1(11Z)); PC(20:2(11Z,14Z)/P-18:1(9Z)); PC(20:3(5Z,8Z,11Z)/14:0); PC(20:3(5Z,8Z,11Z)/14:1(9Z)); PC(20:3(5Z,8Z,11Z)/15:0); PC(20:3(5Z,8Z,11Z)/16:0); PC(20:3(5Z,8Z,11Z)/16:1(9Z)); PC(20:3(5Z,8Z,11Z)/18:0); PC(20:3(5Z,8Z,11Z)/18:1(11Z)); PC(20:3(5Z,8Z,11Z)/18:1(9Z)); PC(20:3(5Z,8Z,11Z)/18:2(9Z,12Z)); PC(20:3(5Z,8Z,11Z)/18:3(6Z,9Z,12Z)); PC(20:3(5Z,8Z,11Z)/18:3(9Z,12Z,15Z)); PC(20:3(5Z,8Z,11Z)/18:4(6Z,9Z,12Z,15Z)); PC(20:3(5Z,8Z,11Z)/20:0); PC(20:3(5Z,8Z,11Z)/20:1(11Z)); PC(20:3(5Z,8Z,11Z)/20:2(11Z,14Z)); PC(20:3(5Z,8Z,11Z)/20:3(5Z,8Z,11Z)); PC(20:3(5Z,8Z,11Z)/20:3(8Z,11Z,14Z)); PC(20:3(5Z,8Z,11Z)/20:4(5Z,8Z,11Z,14Z)); PC(20:3(5Z,8Z,11Z)/20:4(8Z,11Z,14Z,17Z)); PC(20:3(5Z,8Z,11Z)/20:5(5Z,8Z,11Z,14Z,17Z)); PC(20:3(5Z,8Z,11Z)/22:0); PC(20:3(5Z,8Z,11Z)/22:1(13Z)); PC(20:3(5Z,8Z,11Z)/22:2(13Z,16Z)); PC(20:3(5Z,8Z,11Z)/22:4(7Z,10Z,13Z,16Z)); PC(20:3(5Z,8Z,11Z)/22:5(4Z,7Z,10Z,13Z,16Z)); PC(20:3(5Z,8Z,11Z)/22:5(7Z,10Z,13Z,16Z,19Z)); PC(20:3(5Z,8Z,11Z)/22:6(4Z,7Z,10Z,13Z,16Z,19Z)); PC(20:3(5Z,8Z,11Z)/24:0); PC(20:3(5Z,8Z,11Z)/24:1(15Z)); PC(20:3(5Z,8Z,11Z)/P-16:0); PC(20:3(5Z,8Z,11Z)/P-18:0); PC(20:3(5Z,8Z,11Z)/P-18:1(11Z)); PC(20:3(5Z,8Z,11Z)/P-18:1(9Z)); PC(20:3(8Z,11Z,14Z)/14:0); PC(20:3(8Z,11Z,14Z)/14:1(9Z)); PC(20:3(8Z,11Z,14Z)/15:0); PC(20:3(8Z,11Z,14Z)/16:0); PC(20:3(8Z,11Z,14Z)/16:1(9Z)); PC(20:3(8Z,11Z,14Z)/18:0); PC(20:3(8Z,11Z,14Z)/18:1(11Z)); PC(20:3(8Z,11Z,14Z)/18:1(9Z)); PC(20:3(8Z,11Z,14Z)/18:2(9Z,12Z)); PC(20:3(8Z,11Z,14Z)/18:3(6Z,9Z,12Z)); PC(20:3(8Z,11Z,14Z)/18:3(9Z,12Z,15Z)); PC(20:3(8Z,11Z,14Z)/18:4(6Z,9Z,12Z,15Z)); PC(20:3(8Z,11Z,14Z)/20:0); PC(20:3(8Z,11Z,14Z)/20:2(11Z,14Z)); PC(20:3(8Z,11Z,14Z)/20:3(5Z,8Z,11Z)); PC(20:3(8Z,11Z,14Z)/20:3(8Z,11Z,14Z)); PC(20:3(8Z,11Z,14Z)/20:4(5Z,8Z,11Z,14Z)); PC(20:3(8Z,11Z,14Z)/20:4(8Z,11Z,14Z,17Z)); PC(20:3(8Z,11Z,14Z)/20:5(5Z,8Z,11Z,14Z,17Z)); PC(20:3(8Z,11Z,14Z)/22:0); PC(20:3(8Z,11Z,14Z)/22:1(13Z)); PC(20:3(8Z,11Z,14Z)/22:2(13Z,16Z)); PC(20:3(8Z,11Z,14Z)/22:4(7Z,10Z,13Z,16Z)); PC(20:3(8Z,11Z,14Z)/22:5(4Z,7Z,10Z,13Z,16Z)); PC(20:3(8Z,11Z,14Z)/22:5(7Z,10Z,13Z,16Z,19Z)); PC(20:3(8Z,11Z,14Z)/22:6(4Z,7Z,10Z,13Z,16Z,19Z)); PC(20:3(8Z,11Z,14Z)/24:0); PC(20:3(8Z,11Z,14Z)/24:1(15Z)); PC(20:3(8Z,11Z,14Z)/P-16:0); PC(20:3(8Z,11Z,14Z)/P-18:0); PC(20:3(8Z,11Z,14Z)/P-18:1(11Z)); PC(20:3(8Z,11Z,14Z)/P-18:1(9Z)); PC(20:4(5Z,8Z,11Z,14Z)/14:0); PC(20:4(5Z,8Z,11Z,14Z)/14:1(9Z)); PC(20:4(5Z,8Z,11Z,14Z)/15:0); PC(20:4(5Z,8Z,11Z,14Z)/16:0); PC(20:4(5Z,8Z,11Z,14Z)/16:1(9Z)); PC(20:4(5Z,8Z,11Z,14Z)/18:0); PC(20:4(5Z,8Z,11Z,14Z)/18:1(11Z)); PC(20:4(5Z,8Z,11Z,14Z)/18:1(9Z)); PC(20:4(5Z,8Z,11Z,14Z)/18:2(9Z,12Z)); PC(20:4(5Z,8Z,11Z,14Z)/18:3(6Z,9Z,12Z)); PC(20:4(5Z,8Z,11Z,14Z)/18:3(9Z,12Z,15Z)); PC(20:4(5Z,8Z,11Z,14Z)/18:4(6Z,9Z,12Z,15Z)); PC(20:4(5Z,8Z,11Z,14Z)/20:0); PC(20:4(5Z,8Z,11Z,14Z)/20:1(11Z)); PC(20:4(5Z,8Z,11Z,14Z)/20:2(11Z,14Z)); PC(20:4(5Z,8Z,11Z,14Z)/20:3(5Z,8Z,11Z)); PC(20:4(5Z,8Z,11Z,14Z)/20:3(8Z,11Z,14Z)); PC(20:4(5Z,8Z,11Z,14Z)/20:4(5Z,8Z,11Z,14Z)); PC(20:4(5Z,8Z,11Z,14Z)/20:4(8Z,11Z,14Z,17Z)); PC(20:4(5Z,8Z,11Z,14Z)/20:5(5Z,8Z,11Z,14Z,17Z)); PC(20:4(5Z,8Z,11Z,14Z)/22:0); PC(20:4(5Z,8Z,11Z,14Z)/22:1(13Z)); PC(20:4(5Z,8Z,11Z,14Z)/22:2(13Z,16Z)); PC(20:4(5Z,8Z,11Z,14Z)/22:4(7Z,10Z,13Z,16Z)); PC(20:4(5Z,8Z,11Z,14Z)/22:5(4Z,7Z,10Z,13Z,16Z)); PC(20:4(5Z,8Z,11Z,14Z)/22:5(7Z,10Z,13Z,16Z,19Z)); PC(20:4(5Z,8Z,11Z,14Z)/22:6(4Z,7Z,10Z,13Z,16Z,19Z)); PC(20:4(5Z,8Z,11Z,14Z)/24:0); PC(20:4(5Z,8Z,11Z,14Z)/24:1(15Z)); PC(20:4(5Z,8Z,11Z,14Z)/P-16:0); PC(20:4(5Z,8Z,11Z,14Z)/P-18:0); PC(20:4(5Z,8Z,11Z,14Z)/P-18:1(11Z)); PC(20:4(5Z,8Z,11Z,14Z)/P-18:1(9Z)); PC(20:4(8Z,11Z,14Z,17Z)/14:0); PC(20:4(8Z,11Z,14Z,17Z)/14:1(9Z)); PC(20:4(8Z,11Z,14Z,17Z)/15:0); PC(20:4(8Z,11Z,14Z,17Z)/16:0); PC(20:4(8Z,11Z,14Z,17Z)/16:1(9Z)); PC(20:4(8Z,11Z,14Z,17Z)/18:0); PC(20:4(8Z,11Z,14Z,17Z)/18:1(11Z)); PC(20:4(8Z,11Z,14Z,17Z)/18:1(9Z)); PC(20:4(8Z,11Z,14Z,17Z)/18:2(9Z,12Z)); PC(20:4(8Z,11Z,14Z,17Z)/18:3(6Z,9Z,12Z)); PC(20:4(8Z,11Z,14Z,17Z)/18:3(9Z,12Z,15Z)); PC(20:4(8Z,11Z,14Z,17Z)/18:4(6Z,9Z,12Z,15Z)); PC(20:4(8Z,11Z,14Z,17Z)/20:0); PC(20:4(8Z,11Z,14Z,17Z)/20:1(11Z)); PC(20:4(8Z,11Z,14Z,17Z)/20:2(11Z,14Z)); PC(20:4(8Z,11Z,14Z,17Z)/20:3(5Z,8Z,11Z)); PC(20:4(8Z,11Z,14Z,17Z)/20:3(8Z,11Z,14Z)); PC(20:4(8Z,11Z,14Z,17Z)/20:4(5Z,8Z,11Z,14Z)); PC(20:4(8Z,11Z,14Z,17Z)/20:4(8Z,11Z,14Z,17Z)); PC(20:4(8Z,11Z,14Z,17Z)/20:5(5Z,8Z,11Z,14Z,17Z)); PC(20:4(8Z,11Z,14Z,17Z)/22:0); PC(20:4(8Z,11Z,14Z,17Z)/22:1(13Z)); PC(20:4(8Z,11Z,14Z,17Z)/22:2(13Z,16Z)); PC(20:4(8Z,11Z,14Z,17Z)/22:4(7Z,10Z,13Z,16Z)); PC(20:4(8Z,11Z,14Z,17Z)/22:5(4Z,7Z,10Z,13Z,16Z)); PC(20:4(8Z,11Z,14Z,17Z)/22:5(7Z,10Z,13Z,16Z,19Z)); PC(20:4(8Z,11Z,14Z,17Z)/22:6(4Z,7Z,10Z,13Z,16Z,19Z)); PC(20:4(8Z,11Z,14Z,17Z)/24:0); PC(20:4(8Z,11Z,14Z,17Z)/24:1(15Z)); PC(20:4(8Z,11Z,14Z,17Z)/P-16:0); PC(20:4(8Z,11Z,14Z,17Z)/P-18:0); PC(20:4(8Z,11Z,14Z,17Z)/P-18:1(11Z)); PC(20:4(8Z,11Z,14Z,17Z)/P-18:1(9Z)); PC(20:5(5Z,8Z,11Z,14Z,17Z)/14:0); PC(20:5(5Z,8Z,11Z,14Z,17Z)/14:1(9Z)); PC(20:5(5Z,8Z,11Z,14Z,17Z)/15:0); PC(20:5(5Z,8Z,11Z,14Z,17Z)/16:0); PC(20:5(5Z,8Z,11Z,14Z,17Z)/16:1(9Z)); PC(20:5(5Z,8Z,11Z,14Z,17Z)/18:0); PC(20:5(5Z,8Z,11Z,14Z,17Z)/18:1(11Z)); PC(20:5(5Z,8Z,11Z,14Z,17Z)/18:1(9Z)); PC(20:5(5Z,8Z,11Z,14Z,17Z)/18:2(9Z,12Z)); PC(20:5(5Z,8Z,11Z,14Z,17Z)/18:3(6Z,9Z,12Z)); PC(20:5(5Z,8Z,11Z,14Z,17Z)/18:3(9Z,12Z,15Z)); PC(20:5(5Z,8Z,11Z,14Z,17Z)/18:4(6Z,9Z,12Z,15Z)); PC(20:5(5Z,8Z,11Z,14Z,17Z)/20:0); PC(20:5(5Z,8Z,11Z,14Z,17Z)/20:1(11Z)); PC(20:5(5Z,8Z,11Z,14Z,17Z)/20:2(11Z,14Z)); PC(20:5(5Z,8Z,11Z,14Z,17Z)/20:3(5Z,8Z,11Z)); PC(20:5(5Z,8Z,11Z,14Z,17Z)/20:3(8Z,11Z,14Z)); PC(20:5(5Z,8Z,11Z,14Z,17Z)/20:4(5Z,8Z,11Z,14Z)); PC(20:5(5Z,8Z,11Z,14Z,17Z)/20:4(8Z,11Z,14Z,17Z)); PC(20:5(5Z,8Z,11Z,14Z,17Z)/20:5(5Z,8Z,11Z,14Z,17Z)); PC(20:5(5Z,8Z,11Z,14Z,17Z)/22:0); PC(20:5(5Z,8Z,11Z,14Z,17Z)/22:1(13Z)); PC(20:5(5Z,8Z,11Z,14Z,17Z)/22:2(13Z,16Z)); PC(20:5(5Z,8Z,11Z,14Z,17Z)/22:4(7Z,10Z,13Z,16Z)); PC(20:5(5Z,8Z,11Z,14Z,17Z)/22:5(4Z,7Z,10Z,13Z,16Z)); PC(20:5(5Z,8Z,11Z,14Z,17Z)/22:5(7Z,10Z,13Z,16Z,19Z)); PC(20:5(5Z,8Z,11Z,14Z,17Z)/22:6(4Z,7Z,10Z,13Z,16Z,19Z)); PC(20:5(5Z,8Z,11Z,14Z,17Z)/24:0); PC(20:5(5Z,8Z,11Z,14Z,17Z)/24:1(15Z)); PC(20:5(5Z,8Z,11Z,14Z,17Z)/P-16:0); PC(20:5(5Z,8Z,11Z,14Z,17Z)/P-18:0); PC(20:5(5Z,8Z,11Z,14Z,17Z)/P-18:1(11Z)); PC(20:5(5Z,8Z,11Z,14Z,17Z)/P-18:1(9Z)); PC(22:0/14:0); PC(22:0/14:1(9Z)); PC(22:0/15:0); PC(22:0/16:0); PC(22:0/16:1(9Z)); PC(22:0/18:0); PC(22:0/18:1(11Z)); PC(22:0/18:1(9Z)); PC(22:0/18:2(9Z,12Z)); PC(22:0/18:3(6Z,9Z,12Z)); PC(22:0/18:3(9Z,12Z,15Z)); PC(22:0/18:4(6Z,9Z,12Z,15Z)); PC(22:0/20:0); PC(22:0/20:1(11Z)); PC(22:0/20:2(11Z,14Z)); PC(22:0/20:3(5Z,8Z,11Z)); PC(22:0/20:3(8Z,11Z,14Z)); PC(22:0/20:4(5Z,8Z,11Z,14Z)); PC(22:0/20:4(8Z,11Z,14Z,17Z)); PC(22:0/20:5(5Z,8Z,11Z,14Z,17Z)); PC(22:0/22:0); PC(22:0/22:1(13Z)); PC(22:0/22:2(13Z,16Z)); PC(22:0/22:4(7Z,10Z,13Z,16Z)); PC(22:0/22:5(4Z,7Z,10Z,13Z,16Z)); PC(22:0/22:5(7Z,10Z,13Z,16Z,19Z)); PC(22:0/22:6(4Z,7Z,10Z,13Z,16Z,19Z)); PC(22:0/24:0); PC(22:0/24:1(15Z)); PC(22:0/P-16:0); PC(22:0/P-18:0); PC(22:0/P-18:1(11Z)); PC(22:0/P-18:1(9Z)); PC(22:1(13Z)/14:0); PC(22:1(13Z)/14:1(9Z)); PC(22:1(13Z)/15:0); PC(22:1(13Z)/16:0); PC(22:1(13Z)/16:1(9Z)); PC(22:1(13Z)/18:0); PC(22:1(13Z)/18:1(9Z)); PC(22:1(13Z)/18:2(9Z,12Z)); PC(22:1(13Z)/18:3(6Z,9Z,12Z)); PC(22:1(13Z)/18:3(9Z,12Z,15Z)); PC(22:1(13Z)/18:4(6Z,9Z,12Z,15Z)); PC(22:1(13Z)/20:0); PC(22:1(13Z)/20:1(11Z)); PC(22:1(13Z)/20:2(11Z,14Z)); PC(22:1(13Z)/20:3(5Z,8Z,11Z)); PC(22:1(13Z)/20:3(8Z,11Z,14Z)); PC(22:1(13Z)/20:4(5Z,8Z,11Z,14Z)); PC(22:1(13Z)/20:4(8Z,11Z,14Z,17Z)); PC(22:1(13Z)/20:5(5Z,8Z,11Z,14Z,17Z)); PC(22:1(13Z)/22:0); PC(22:1(13Z)/22:1(13Z)); PC(22:1(13Z)/22:2(13Z,16Z)); PC(22:1(13Z)/22:4(7Z,10Z,13Z,16Z)); PC(22:1(13Z)/22:5(4Z,7Z,10Z,13Z,16Z)); PC(22:1(13Z)/22:5(7Z,10Z,13Z,16Z,19Z)); PC(22:1(13Z)/22:6(4Z,7Z,10Z,13Z,16Z,19Z)); PC(22:1(13Z)/24:0); PC(22:1(13Z)/24:1(15Z))

Protein: Group IID secretory phospholipase A2 (gene PLA2G2D, UniProt Q9UNK4, HMDBP00073, locus 1p36.12); also called GIID sPLA2, PLA2IID, Phosphatidylcholine 2-acylhydrolase 2D, Secretory-type PLA, stroma-associated homolog, sPLA2-IID (part 1 of 11)